Organism: Escherichia coli (strain SE11)
Category: Metabolite Pathway / Metabolic
Propagated by homology from SMP0641510

Summary:
Phospholipids are membrane components in E. coli. The major phospholipids of E. coli are phosphatidylethanolamine, phosphatidylglycerol, and cardiolipin. All phospholipids contain sn-glycerol-3-phosphate esterified with fatty acids at the sn-1 and sn-2 positions. The reaction starts from a glycerone phosphate (dihydroxyacetone phosphate) produced in glycolysis. The glycerone phosphate is transformed into an sn-glycerol 3-phosphate (glycerol 3 phosphate) by NADPH-driven glycerol-3-phosphate dehydrogenase. sn-Glycerol 3-phosphate is transformed to a 1-acyl-sn-glycerol 3-phosphate (lysophosphatidic acid). This can be achieved by an sn-glycerol-3-phosphate acyltransferase that interacts either with a long-chain acyl-CoA or with an acyl-[acp]. The 1-acyl-sn-glycerol 3-phosphate is transformed into a 1,2-diacyl-sn-glycerol 3-phosphate (phosphatidic acid) through a 1-acylglycerol-3-phosphate O-acyltransferase. This compound is then converted into a CPD-diacylglycerol through a CTP phosphatidate cytididyltransferase. CPD-diacylglycerol can be transformed either into an L-1-phosphatidylserine or an L-1-phosphatidylglycerol-phosphate through a phosphatidylserine synthase or a phosphatidylglycerophosphate synthase, respectively. The L-1-phosphatidylserine transforms into L-1-phosphatidylethanolamine through a phosphatidylserine decarboxylase. On the other hand, L-1-phosphatidylglycerol-phosphate gets transformed into an L-1-phosphatidyl-glycerol through a phosphatidylglycerophosphatase. These 2 products combine to produce a cardiolipin and an ethanolamine. The L-1 phosphatidyl-glycerol can also interact with cardiolipin synthase resulting in a glycerol and a cardiolipin.

Pathway: Cardiolipin Biosynthesis CL(17:0cycw7/15:0cycw5/17:0cycw7/15:0cycw5) (SMP0670431)